Glycerophospholipid metabolism in Streptococcus agalactiae GB00083
Subsystem of AGORA2 Streptococcus agalactiae GB00083, a genome-scale metabolic model of Streptococcus agalactiae GB00083, version 2.01. It holds 132 reactions and 42 genes.

reaction | equation | compartment | EC | gene rule | PMID
AIHPDCOATA: 14-methyl-hexa-decanoyl-ACP[acyl-carrier-protein] transferase | 14-methyl-hexa-decanoyl-ACP + CoA ⇌ acyl carrier protein + fa12coa,Anteiso-C17:0 CoA Anteisoheptadecanoyl-CoA | cytosol | 2.3.1.180 | SAG0307_RS114940 or fabD | -
2MBCOATA: 2-methylbutanoyl-CoA[acyl-carrier-protein] transferase | 2-methylbutanoyl-CoA(4-) + acyl carrier protein ⇌ 2-methylbutanoyl-ACP,2-methylbutyryl-ACP + CoA | cytosol | 2.3.1.180 | SAG0307_RS114940 or fabD | -
AIPDCOATA: 12-methyl-tetra-decanoyl-ACP[acyl-carrier-protein] transferase | 12-methyl-tetra-decanoyl-ACP + CoA ⇌ acyl carrier protein + fa4coa,Anteiso-C15:0 CoA Anteisopentadecanoyl-CoA | cytosol | 2.3.1.180 | fabD or SAG0307_RS114940 | -
IBCOATA: 2-methylpropionyl-CoA[acyl-carrier-protein] transferase | acyl carrier protein + isobutyryl-CoA(4-) ⇌ 2-methylpropionyl-ACP,isobutyryl-ACP + CoA | cytosol | 2.3.1.180 | fabD or SAG0307_RS114940 | -
IHDCOATA: 14-methyl-pentadecanoyl-ACP[acyl-carrier-protein] transferase | 14-methyl-pentadecanoyl-ACP + CoA ⇌ acyl carrier protein + fa6coa,Iso-C16:0 CoA Isohexadecanoyl-CoA | cytosol | 2.3.1.180 | fabD or SAG0307_RS114940 | -
IHPDCOATA: 15-methyl-hexa-decanoyl-ACP[acyl-carrier-protein] transferase | 15-methyl-hexa-decanoyl-ACP + CoA ⇌ acyl carrier protein + fa11coa, Iso-C17:0 CoA Isoheptadecanoyl-CoA | cytosol | 2.3.1.180 | fabD or SAG0307_RS114940 | -
IPDCOATA: 13-methyl-tetra-decanoyl-ACP[acyl-carrier-protein] transferase | 13-methyl-tetra-decanoyl-ACP + CoA ⇌ acyl carrier protein + fa3coa,Iso-C15:0 CoA Isopentadecanoyl-CoA | cytosol | 2.3.1.180 | fabD or SAG0307_RS114940 | -
ITDCOATA: 12-methyl-tridecanoyl-ACP[acyl-carrier-protein] transferase | 12-methyl-tridecanoyl-ACP + CoA ⇌ acyl carrier protein + fa1coa,Iso-C14:0 CoA Isotetradecanoyl-CoA | cytosol | 2.3.1.180 | fabD or SAG0307_RS114940 | -
IVCOATA: 3-methylbutanoyl-CoA[acyl-carrier-protein] transferase | acyl carrier protein + Isovaleryl-CoA ⇌ 3-methylbutanoyl-ACP,isovaleryl-ACP + CoA | cytosol | 2.3.1.180 | SAG0307_RS114940 or fabD | -
PMTCOATA: hexadecanoyl-ACP[acyl-carrier-protein] transferase | CoA + Palmitoyl-ACP (n-C16:0ACP) ⇌ acyl carrier protein + Palmitoyl-CoA (n-C16:0CoA) | cytosol | 2.3.1.180 | SAG0307_RS114940 or fabD | -
STCOATA: stearyl-ACP[acyl-carrier-protein] transferase | CoA + Octadecanoyl-ACP (n-C18:0ACP) ⇌ acyl carrier protein + Stearoyl-CoA (n-C18:0CoA) | cytosol | 2.3.1.180 | fabD or SAG0307_RS114940 | -
TDCOATA: tetradecanoyl-ACP[acyl-carrier-protein] transferase | CoA + Myristoyl-ACP (n-C14:0ACP) ⇌ acyl carrier protein + Tetradecanoyl-CoA (n-C14:0CoA) | cytosol | 2.3.1.180 | SAG0307_RS114940 or fabD | -
ACOAAGPAT140: myristoyl-1-acylglycerol-3-phosphate O-acyltransferase | 1-tetradecanoyl-sn-glycerol 3-phosphate + Tetradecanoyl-CoA (n-C14:0CoA) → CoA + 1,2-ditetradecanoyl-sn-glycerol 3-phosphate | cytosol | 2.3.1.51 | SAG0307_RS111640 | -
DASYN140: CDP-diacylglycerol synthetase (n-C14:0) | CTP + H+ + 1,2-ditetradecanoyl-sn-glycerol 3-phosphate → CDP-1,2-ditetradecanoylglycerol + Diphosphate | cytosol | 2.7.7.41 | SAG0307_RS118690 or WP_000664688.1 | -
PGSA140: Phosphatidylglycerol synthase (n-C14:0) | CDP-1,2-ditetradecanoylglycerol + Glycerol 3-phosphate → CMP + H+ + Phosphatidylglycerophosphate (ditetradecanoyl, n-C14:0) | cytosol | 2.7.8.5 | SAG0307_RS116885 or WP_000239225.1 | -
PGPP140: phosphatidylglycerol phosphate phosphatase (n-C14:0) | H2O + Phosphatidylglycerophosphate (ditetradecanoyl, n-C14:0) → Phosphatidylglycerol (ditetradecanoyl, n-C14:0) + phosphate | cytosol | 3.1.3.27 | SAG0307_RS115575 | -
CLPNS140: myristoyl-cardiolipin synthase | 2 Phosphatidylglycerol (ditetradecanoyl, n-C14:0) ⇌ cardiolipin (tetratetradecanoyl, n-C14:0) + Glycerol | cytosol | 2.7.8.- | SAG0307_RS112790 | -
CLPNS160: palmitoyl-cardiolipin synthase | 2 Phosphatidylglycerol (dihexadecanoyl, n-C16:0) ⇌ cardiolipin (tetrahexadecanoyl, n-C16:0) + Glycerol | cytosol | 2.7.8.- | SAG0307_RS112790 | -
CLPNS180: stearoyl-cardiolipin synthase | 2 Phosphatidylglycerol (dioctadecanoyl, n-C18:0) ⇌ cardiolipin (tetraoctadecanoyl, n-C18:0) + Glycerol | cytosol | 2.7.8.- | SAG0307_RS112790 | -
CLPNSAI15: anteisopentadecanoyl-cardiolipin synthase | 2 Phosphatidylglycerol (12-methyl-tetradecanoyl, anteiso-C15) ⇌ cardiolipin (12-methyl-tetradecanoyl, anteiso-C15) + Glycerol | cytosol | 2.7.8.- | SAG0307_RS112790 | -
CLPNSAI17: anteisoheptadecanoyl-cardiolipin synthase | 2 Phosphatidylglycerol (14-methyl-hexadecanoyl, anteiso-C17) ⇌ cardiolipin (14-methyl-hexadecanoyl, anteiso-C17) + Glycerol | cytosol | 2.7.8.- | SAG0307_RS112790 | -
CLPNSI14: isotetradecanoyl-cardiolipin synthase | 2 Phosphatidylglycerol (12-methyltridecanoyl, iso-C14) ⇌ cardiolipin (12-methyl-tridecanoyl, iso-C14) + Glycerol | cytosol | 2.7.8.- | SAG0307_RS112790 | -
CLPNSI15: isopentadecanoyl-cardiolipin synthase | 2 Phosphatidylglycerol (13-methyltetradecanoyl, iso-C15) ⇌ cardiolipin (13-methyl-tetradecanoyl, iso-C15) + Glycerol | cytosol | 2.7.8.- | SAG0307_RS112790 | -
CLPNSI16: isohexadecanoyl-cardiolipin synthase | 2 Phosphatidylglycerol (14-methylpentadecanoyl, iso-C16) ⇌ cardiolipin (14-methyl-pentadecanoyl, iso-C16) + Glycerol | cytosol | 2.7.8.- | SAG0307_RS112790 | -
CLPNSI17: isoheptadecanoyl-cardiolipin synthase | 2 Phosphatidylglycerol (15-methyl-hexadecanoyl, iso-C17) ⇌ cardiolipin (15-methyl-hexadecanoyl, iso-C17) + Glycerol | cytosol | 2.7.8.- | SAG0307_RS112790 | -
GLYCDx: Glycerol dehydrogenase | Glycerol + NAD+ → glycerone + H+ + NADH | cytosol | 1.1.1.6 | (SAG0307_RS119290 or QOR44_RS01865 or SAG0307_RS115405 or WP_000210836.1) or (SAG0307_RS115405 or QOR44_RS01865 or WP_000210836.1 or SAG0307_RS119290) | -
GLYK: Glycerol Kinase | ATP + Glycerol → ADP + Glycerol 3-phosphate + H+ | cytosol | 2.7.1.30 | SAG0307_RS115115 or glpK | -
G3PAT120: glycerol-3-phosphate acyltransferase (C12:0) | Dodecanoyl-ACP (n-C12:0ACP) + Glycerol 3-phosphate → 1-acyl-sn-glycerol 3-phosphate(2-) + acyl carrier protein | cytosol | 2.3.1.15 | WP_001898286.1 or (SAG0307_RS113500 and SAG0307_RS113285) | -
AGPAT120: 1-tetradecanoyl-sn-glycerol 3-phosphate O-acyltransferase (n-C12:0) | 1-acyl-sn-glycerol 3-phosphate(2-) + Dodecanoyl-ACP (n-C12:0ACP) → acyl carrier protein + 1,2-didodecanoyl-sn-glycerol 3-phosphate | cytosol | 2.3.1.51 | SAG0307_RS111640 | -
DASYN120: CDP-diacylglycerol synthetase (n-C12:0) | CTP + H+ + 1,2-didodecanoyl-sn-glycerol 3-phosphate → CDP-1,2-didodecanoylglycerol + Diphosphate | cytosol | 2.7.7.41 | WP_000664688.1 or SAG0307_RS118690 | -
PGSA120: Phosphatidylglycerol synthase (n-C12:0) | CDP-1,2-didodecanoylglycerol + Glycerol 3-phosphate → CMP + H+ + Phosphatidylglycerophosphate (didodecanoyl, n-C12:0) | cytosol | 2.7.8.5 | WP_000239225.1 or SAG0307_RS116885 | -
PGPP120: phosphatidylglycerol phosphate phosphatase (n-C14:0) | H2O + Phosphatidylglycerophosphate (didodecanoyl, n-C12:0) → Phosphatidylglycerol (didodecanoyl, n-C12:0) + phosphate | cytosol | 3.1.3.27 | SAG0307_RS115575 | -
G3PAT140: glycerol-3-phosphate acyltransferase (C14:0) | Glycerol 3-phosphate + Myristoyl-ACP (n-C14:0ACP) → 1-tetradecanoyl-sn-glycerol 3-phosphate + acyl carrier protein | cytosol | 2.3.1.15 | WP_001898286.1 or (SAG0307_RS113500 and SAG0307_RS113285) | -
AGPAT140: 1-tetradecanoyl-sn-glycerol 3-phosphate O-acyltransferase (n-C14:0) | 1-tetradecanoyl-sn-glycerol 3-phosphate + Myristoyl-ACP (n-C14:0ACP) → acyl carrier protein + 1,2-ditetradecanoyl-sn-glycerol 3-phosphate | cytosol | 2.3.1.51 | SAG0307_RS111640 | -
G3PAT141: glycerol-3-phosphate acyltransferase (C14:1) | Glycerol 3-phosphate + cis-tetradec-7-enoyl-[acyl-carrier protein] (n-C14:1) → 1-tetradec-7-enoyl-sn-glycerol 3-phosphate + acyl carrier protein | cytosol | 2.3.1.15 | WP_001898286.1 or (SAG0307_RS113500 and SAG0307_RS113285) | -
AGPAT141: 1-tetradec-7-enoyl-sn-glycerol 3-phosphate O-acyltransferase (n-C14:1) | 1-tetradec-7-enoyl-sn-glycerol 3-phosphate + cis-tetradec-7-enoyl-[acyl-carrier protein] (n-C14:1) → acyl carrier protein + 1,2-ditetradec-7-enoyl-sn-glycerol 3-phosphate | cytosol | 2.3.1.51 | SAG0307_RS111640 | -
DASYN141: CDP-diacylglycerol synthetase (n-C14:1) | CTP + H+ + 1,2-ditetradec-7-enoyl-sn-glycerol 3-phosphate → CDP-1,2-ditetradec-7-enoylglycerol + Diphosphate | cytosol | 2.7.7.41 | WP_000664688.1 or SAG0307_RS118690 | -
PGSA141: Phosphatidylglycerol synthase (n-C14:1) | CDP-1,2-ditetradec-7-enoylglycerol + Glycerol 3-phosphate → CMP + H+ + Phosphatidylglycerophosphate (ditetradec-7-enoyl, n-C14:1) | cytosol | 2.7.8.5 | WP_000239225.1 or SAG0307_RS116885 | -
PGPP141: phosphatidylglycerol phosphate phosphatase (n-C14:1) | H2O + Phosphatidylglycerophosphate (ditetradec-7-enoyl, n-C14:1) → Phosphatidylglycerol (ditetradec-7-enoyl, n-C14:1) + phosphate | cytosol | 3.1.3.27 | SAG0307_RS115575 | -
G3PAT160: glycerol-3-phosphate acyltransferase (C16:0) | Glycerol 3-phosphate + Palmitoyl-ACP (n-C16:0ACP) → 1-hexadecanoyl-sn-glycerol 3-phosphate + acyl carrier protein | cytosol | 2.3.1.15 | WP_001898286.1 or (SAG0307_RS113500 and SAG0307_RS113285) | -
ACOAAGPAT160: palmitoyl-1-acylglycerol-3-phosphate O-acyltransferase | 1-hexadecanoyl-sn-glycerol 3-phosphate + Palmitoyl-CoA (n-C16:0CoA) → CoA + 1,2-dihexadecanoyl-sn-glycerol 3-phosphate | cytosol | 2.3.1.51 | SAG0307_RS111640 | -
DASYN160: CDP-diacylglycerol synthetase (n-C16:0) | CTP + H+ + 1,2-dihexadecanoyl-sn-glycerol 3-phosphate → CDP-1,2-dihexadecanoylglycerol + Diphosphate | cytosol | 2.7.7.41 | SAG0307_RS118690 or WP_000664688.1 | -
PGSA160: Phosphatidylglycerol synthase (n-C16:0) | CDP-1,2-dihexadecanoylglycerol + Glycerol 3-phosphate → CMP + H+ + Phosphatidylglycerophosphate (dihexadecanoyl, n-C16:0) | cytosol | 2.7.8.5 | WP_000239225.1 or SAG0307_RS116885 | -
PGPP160: phosphatidylglycerol phosphate phosphatase (n-C16:0) | H2O + Phosphatidylglycerophosphate (dihexadecanoyl, n-C16:0) → Phosphatidylglycerol (dihexadecanoyl, n-C16:0) + phosphate | cytosol | 3.1.3.27 | SAG0307_RS115575 | -
AGPAT160: 1-hexadecanoyl-sn-glycerol 3-phosphate O-acyltransferase (n-C16:0) | 1-hexadecanoyl-sn-glycerol 3-phosphate + Palmitoyl-ACP (n-C16:0ACP) → acyl carrier protein + 1,2-dihexadecanoyl-sn-glycerol 3-phosphate | cytosol | 2.3.1.51 | SAG0307_RS111640 | -
G3PAT161: glycerol-3-phosphate acyltransferase (C16:1) | Glycerol 3-phosphate + cis-hexadec-9-enoyl-[acyl-carrier protein] (n-C16:1) → 1-hexadec-9-enoyl-sn-glycerol 3-phosphate + acyl carrier protein | cytosol | 2.3.1.15 | WP_001898286.1 or (SAG0307_RS113285 and SAG0307_RS113500) | -
AGPAT161: 1-hexadec-7-enoyl-sn-glycerol 3-phosphate O-acyltransferase (n-C16:1) | 1-hexadec-9-enoyl-sn-glycerol 3-phosphate + cis-hexadec-9-enoyl-[acyl-carrier protein] (n-C16:1) → acyl carrier protein + 1,2-dihexadec-9-enoyl-sn-glycerol 3-phosphate | cytosol | 2.3.1.51 | SAG0307_RS111640 | -
DASYN161: CDP-diacylglycerol synthetase (n-C16:1) | CTP + H+ + 1,2-dihexadec-9-enoyl-sn-glycerol 3-phosphate → CDP-1,2-dihexadec-9-enoylglycerol + Diphosphate | cytosol | 2.7.7.41 | WP_000664688.1 or SAG0307_RS118690 | -
PGSA161: Phosphatidylglycerol synthase (n-C16:1) | CDP-1,2-dihexadec-9-enoylglycerol + Glycerol 3-phosphate → CMP + H+ + Phosphatidylglycerophosphate (dihexadec-9-enoyl, n-C16:1) | cytosol | 2.7.8.5 | WP_000239225.1 or SAG0307_RS116885 | -
PGPP161: phosphatidylglycerol phosphate phosphatase (n-C16:1) | H2O + Phosphatidylglycerophosphate (dihexadec-9-enoyl, n-C16:1) → Phosphatidylglycerol (dihexadec-9-enoyl, n-C16:1) + phosphate | cytosol | 3.1.3.27 | SAG0307_RS115575 | -
G3PAT180: glycerol-3-phosphate acyltransferase (C18:0) | Glycerol 3-phosphate + Octadecanoyl-ACP (n-C18:0ACP) → 1-octadecanoyl-sn-glycerol 3-phosphate + acyl carrier protein | cytosol | 2.3.1.15 | WP_001898286.1 or (SAG0307_RS113500 and SAG0307_RS113285) | -
ACOAAGPAT180: stearoyl-1-acylglycerol-3-phosphate O-acyltransferase | 1-octadecanoyl-sn-glycerol 3-phosphate + Stearoyl-CoA (n-C18:0CoA) → CoA + 1,2-dioctadecanoyl-sn-glycerol 3-phosphate | cytosol | 2.3.1.51 | SAG0307_RS111640 | -
DASYN180: CDP-diacylglycerol synthetase (n-C18:0) | CTP + H+ + 1,2-dioctadecanoyl-sn-glycerol 3-phosphate → CDP-1,2-dioctadecanoylglycerol + Diphosphate | cytosol | 2.7.7.41 | SAG0307_RS118690 or WP_000664688.1 | -
PGSA180: Phosphatidylglycerol synthase (n-C18:0) | CDP-1,2-dioctadecanoylglycerol + Glycerol 3-phosphate → CMP + H+ + Phosphatidylglycerophosphate (dioctadecanoyl, n-C18:0) | cytosol | 2.7.8.5 | WP_000239225.1 or SAG0307_RS116885 | -
PGPP180: phosphatidylglycerol phosphate phosphatase (n-C18:0) | H2O + Phosphatidylglycerophosphate (dioctadecanoyl, n-C18:0) → Phosphatidylglycerol (dioctadecanoyl, n-C18:0) + phosphate | cytosol | 3.1.3.27 | SAG0307_RS115575 | -
PSSA180: Phosphatidylserine syntase (n-C18:0) | CDP-1,2-dioctadecanoylglycerol + L-serine → CMP + H+ + phosphatidylserine (dioctadecanoyl, n-C18:0) | cytosol | 2.7.8.8 | - | -
PSD180: Phosphatidylserine decarboxylase (n-C18:0) | H+ + phosphatidylserine (dioctadecanoyl, n-C18:0) → CO2 + phosphatidylethanolamine (dioctadecanoyl, n-C18:0) | cytosol | 4.1.1.65 | - | -
PAPA180: Phosphatidate phosphatase (n-C18:0) | H2O + 1,2-dioctadecanoyl-sn-glycerol 3-phosphate → 1,2-Diacyl-sn-glycerol (dioctadecanoyl, n-C18:0) + phosphate | cytosol | 3.1.3.4 | - | -
DAGK180: diacylglycerol kinase (n-C18:0) | 1,2-Diacyl-sn-glycerol (dioctadecanoyl, n-C18:0) + ATP → ADP + H+ + 1,2-dioctadecanoyl-sn-glycerol 3-phosphate | cytosol | 2.7.1.107 | WP_017645083.1 or SAG0307_RS116515 or WP_000744293.1 or WP_000833757.1 | -
AGPAT180: 1-octadecanoyl-sn-glycerol 3-phosphate O-acyltransferase (n-C18:0) | 1-octadecanoyl-sn-glycerol 3-phosphate + Octadecanoyl-ACP (n-C18:0ACP) → acyl carrier protein + 1,2-dioctadecanoyl-sn-glycerol 3-phosphate | cytosol | 2.3.1.51 | SAG0307_RS111640 | -
G3PAT181: glycerol-3-phosphate acyltransferase (C18:1) | Glycerol 3-phosphate + cis-octadec-11-enoyl-[acyl-carrier protein] (n-C18:1) → 1-octadec-11-enoyl-sn-glycerol 3-phosphate + acyl carrier protein | cytosol | 2.3.1.15 | WP_001898286.1 or (SAG0307_RS113500 and SAG0307_RS113285) | -
AGPAT181: 1-octadec-7-enoyl-sn-glycerol 3-phosphate O-acyltransferase (n-C18:1) | 1-octadec-11-enoyl-sn-glycerol 3-phosphate + cis-octadec-11-enoyl-[acyl-carrier protein] (n-C18:1) → acyl carrier protein + 1,2-dioctadec-11-enoyl-sn-glycerol 3-phosphate | cytosol | 2.3.1.51 | SAG0307_RS111640 | -
DASYN181: CDP-diacylglycerol synthetase (n-C18:1) | CTP + H+ + 1,2-dioctadec-11-enoyl-sn-glycerol 3-phosphate → CDP-1,2-dioctadec-11-enoylglycerol + Diphosphate | cytosol | 2.7.7.41 | WP_000664688.1 or SAG0307_RS118690 | -
PGSA181: Phosphatidylglycerol synthase (n-C18:1) | CDP-1,2-dioctadec-11-enoylglycerol + Glycerol 3-phosphate → CMP + H+ + Phosphatidylglycerophosphate (dioctadec-11-enoyl, n-C18:1) | cytosol | 2.7.8.5 | WP_000239225.1 or SAG0307_RS116885 | -
PGPP181: phosphatidylglycerol phosphate phosphatase (n-C18:1) | H2O + Phosphatidylglycerophosphate (dioctadec-11-enoyl, n-C18:1) → Phosphatidylglycerol (dioctadec-11-enoyl, n-C18:1) + phosphate | cytosol | 3.1.3.27 | SAG0307_RS115575 | -
G3PATAI15: anteisopentadecanoyl-glycerol-3-phosphate O-acyltransferase | fa4coa,Anteiso-C15:0 CoA Anteisopentadecanoyl-CoA + Glycerol 3-phosphate + H+ → 1-anteisopentadecanoyl-sn-glycerol 3-phosphate (12-methyl-tetradecanoyl, anteiso-C15) + CoA | cytosol | 2.3.1.15 | WP_001898286.1 or (SAG0307_RS113500 and SAG0307_RS113285) | -
ACOAAGPATAI15: anteisopentadecanoyl-1-acylglycerol-3-phosphate O-acyltransferase | 1-anteisopentadecanoyl-sn-glycerol 3-phosphate (12-methyl-tetradecanoyl, anteiso-C15) + fa4coa,Anteiso-C15:0 CoA Anteisopentadecanoyl-CoA → CoA + H+ + 1,2-dianteisopentadecanoyl-sn-glycerol 3-phosphate (12-methyl-tetradecanoyl, anteiso-C15) | cytosol | 2.3.1.51 | SAG0307_RS111640 | -
DASYNAI15: anteisopentadecanoyl-phosphatidate cytidylyltransferase | CTP + H+ + 1,2-dianteisopentadecanoyl-sn-glycerol 3-phosphate (12-methyl-tetradecanoyl, anteiso-C15) → CDP-1,2-dianteisopentadecanoylglycerol (12-methyl-tetradecanoyl, anteiso-C15) + Diphosphate | cytosol | 2.7.7.41 | WP_000664688.1 or SAG0307_RS118690 | -
PGSAAI15: anteisopentadecanoyl-CDPdiacylglycerolsn-glycerol-3-phosphate 3-phosphatidyltransferase | CDP-1,2-dianteisopentadecanoylglycerol (12-methyl-tetradecanoyl, anteiso-C15) + Glycerol 3-phosphate → CMP + H+ + Phosphatidylglycerophosphate (12-methyl-tetradecanoyl, anteiso-C15) | cytosol | 2.7.8.5 | WP_000239225.1 or SAG0307_RS116885 | -
PGPPAI15: anteisopentadecanoyl-Phosphatidylglycerophosphate phosphohydrolase | H2O + Phosphatidylglycerophosphate (12-methyl-tetradecanoyl, anteiso-C15) → Phosphatidylglycerol (12-methyl-tetradecanoyl, anteiso-C15) + phosphate | cytosol | 3.1.3.27 | SAG0307_RS115575 | -
G3PATAI17: anteisoheptadecanoyl-glycerol-3-phosphate O-acyltransferase | fa12coa,Anteiso-C17:0 CoA Anteisoheptadecanoyl-CoA + Glycerol 3-phosphate → 1-anteisoheptadecanoyl-sn-glycerol 3-phosphate (14-methyl-hexadecanoyl, anteiso-C17) + CoA | cytosol | 2.3.1.15 | WP_001898286.1 or (SAG0307_RS113500 and SAG0307_RS113285) | -
ACOAAGPATAI17: anteisoheptadecanoyl-1-acylglycerol-3-phosphate O-acyltransferase | 1-anteisoheptadecanoyl-sn-glycerol 3-phosphate (14-methyl-hexadecanoyl, anteiso-C17) + fa12coa,Anteiso-C17:0 CoA Anteisoheptadecanoyl-CoA → CoA + 1,2-dianteisoheptadecanoyl-sn-glycerol 3-phosphate (14-methyl-hexadecanoyl, anteiso-C17) | cytosol | 2.3.1.51 | SAG0307_RS111640 | -
DASYNAI17: anteisoheptadecanoyl-phosphatidate cytidylyltransferase | CTP + H+ + 1,2-dianteisoheptadecanoyl-sn-glycerol 3-phosphate (14-methyl-hexadecanoyl, anteiso-C17) → CDP-1,2-dianteisoheptadecanoylglycerol (14-methyl-hexadecanoyl, anteiso-C17) + Diphosphate | cytosol | 2.7.7.41 | WP_000664688.1 or SAG0307_RS118690 | -
PGSAAI17: anteisoheptadecanoyl-CDPdiacylglycerolsn-glycerol-3-phosphate 3-phosphatidyltransferase | CDP-1,2-dianteisoheptadecanoylglycerol (14-methyl-hexadecanoyl, anteiso-C17) + Glycerol 3-phosphate → CMP + H+ + Phosphatidylglycerophosphate (14-methyl-hexadecanoyl, anteiso-C17) | cytosol | 2.7.8.5 | WP_000239225.1 or SAG0307_RS116885 | -
PGPPAI17: anteisoheptadecanoyl-Phosphatidylglycerophosphate phosphohydrolase | H2O + Phosphatidylglycerophosphate (14-methyl-hexadecanoyl, anteiso-C17) → Phosphatidylglycerol (14-methyl-hexadecanoyl, anteiso-C17) + phosphate | cytosol | 3.1.3.27 | SAG0307_RS115575 | -
PSSAAI17: anteisoheptadecanoyl-CDPdiacylglycerol-serine O-phosphatidyltransferase | CDP-1,2-dianteisoheptadecanoylglycerol (14-methyl-hexadecanoyl, anteiso-C17) + L-serine → CMP + H+ + Phosphatidylserine (14-methyl-hexadecanoyl, anteiso-C17) | cytosol | 2.7.8.8 | - | -
PSDAI17: anteisoheptadecanoyl-phosphatidylserine decarboxylase | H+ + Phosphatidylserine (14-methyl-hexadecanoyl, anteiso-C17) → CO2 + Phosphatidylethanolamine (14-methyl-hexadecanoyl, anteiso-C17) | cytosol | 4.1.1.65 | - | -
PAAI17P: anteisoheptadecanoyl-phosphatidic acid phosphatase | H2O + 1,2-dianteisoheptadecanoyl-sn-glycerol 3-phosphate (14-methyl-hexadecanoyl, anteiso-C17) → 1,2-Dianteisoheptadecanoyl-sn-glycerol + phosphate | cytosol | 3.1.3.4 | - | -
AIHDUDPMG: anteisoheptadecanoyl-UDP-glucosyltransferase (monoglucosyl) | 1,2-Dianteisoheptadecanoyl-sn-glycerol + UDPglucose ⇌ H+ + Monoglucosyl-1,2 dianteisoheptadecanoylglycerol + UDP | cytosol | - | - | -
AIHDUPDG: anteisoheptadecanoyl-UDP-glucosyltransferase (diglucosyl) | Monoglucosyl-1,2 dianteisoheptadecanoylglycerol + UDPglucose ⇌ Diglucosyl-1,2 dianteisoheptadecanoylglycerol + H+ + UDP | cytosol | - | - | -
IAHDGK: anteisoheptadecanoyl-Diacylglycerol kinase | 1,2-Dianteisoheptadecanoyl-sn-glycerol + ATP → ADP + H+ + 1,2-dianteisoheptadecanoyl-sn-glycerol 3-phosphate (14-methyl-hexadecanoyl, anteiso-C17) | cytosol | 2.7.1.107 | WP_017645083.1 or SAG0307_RS116515 or WP_000744293.1 or WP_000833757.1 | -
G3PATI14: isotetradecanoyl-glycerol-3-phosphate O-acyltransferase | Glycerol 3-phosphate + H+ + fa1coa,Iso-C14:0 CoA Isotetradecanoyl-CoA → 1-isotetradecanoyl-sn-glycerol 3-phosphate (12-methyl-tridecanoyl, iso-C14) + CoA | cytosol | 2.3.1.15 | WP_001898286.1 or (SAG0307_RS113500 and SAG0307_RS113285) | -
ACOAAGPATI14: isotetradecanoyl-1-acylglycerol-3-phosphate O-acyltransferase | 1-isotetradecanoyl-sn-glycerol 3-phosphate (12-methyl-tridecanoyl, iso-C14) + fa1coa,Iso-C14:0 CoA Isotetradecanoyl-CoA → CoA + H+ + 1,2-diisotetradecanoyl-sn-glycerol 3-phosphate (12-methyl-tridecanoyl, iso-C14) | cytosol | 2.3.1.51 | SAG0307_RS111640 | -
DASYNI14: isotetradecanoyl-phosphatidate cytidylyltransferase | CTP + H+ + 1,2-diisotetradecanoyl-sn-glycerol 3-phosphate (12-methyl-tridecanoyl, iso-C14) → CDP-1,2-diisotetradecanoylglycerol (12-methyl-tridecanoyl, iso-C14) + Diphosphate | cytosol | 2.7.7.41 | WP_000664688.1 or SAG0307_RS118690 | -
PGSAI14: isotetradecanoyl-CDPdiacylglycerolsn-glycerol-3-phosphate 3-phosphatidyltransferase | CDP-1,2-diisotetradecanoylglycerol (12-methyl-tridecanoyl, iso-C14) + Glycerol 3-phosphate → CMP + H+ + Phosphatidylglycerophosphate (12-methyltridecanoyl, iso-C14) | cytosol | 2.7.8.5 | WP_000239225.1 or SAG0307_RS116885 | -
PGPPI14: isotetradecanoyl-Phosphatidylglycerophosphate phosphohydrolase | H2O + Phosphatidylglycerophosphate (12-methyltridecanoyl, iso-C14) → Phosphatidylglycerol (12-methyltridecanoyl, iso-C14) + phosphate | cytosol | 3.1.3.27 | SAG0307_RS115575 | -
G3PATI15: isopentadecanoyl-glycerol-3-phosphate O-acyltransferase | Glycerol 3-phosphate + H+ + fa3coa,Iso-C15:0 CoA Isopentadecanoyl-CoA → 1-isopentadecanoyl-sn-glycerol 3-phosphate (13-methyl-tetradecanoyl, iso-C15) + CoA | cytosol | 2.3.1.15 | WP_001898286.1 or (SAG0307_RS113285 and SAG0307_RS113500) | -
ACOAAGPATI15: isopentadecanoyl-1-acylglycerol-3-phosphate O-acyltransferase | 1-isopentadecanoyl-sn-glycerol 3-phosphate (13-methyl-tetradecanoyl, iso-C15) + fa3coa,Iso-C15:0 CoA Isopentadecanoyl-CoA → CoA + H+ + 1,2-diisopentadecanoyl-sn-glycerol 3-phosphate (13-methyl-tetradecanoyl, iso-C15) | cytosol | 2.3.1.51 | SAG0307_RS111640 | -
DASYNI15: isopentadecanoyl-phosphatidate cytidylyltransferase | CTP + H+ + 1,2-diisopentadecanoyl-sn-glycerol 3-phosphate (13-methyl-tetradecanoyl, iso-C15) → CDP-1,2-diisopentadecanoylglycerol (13-methyl-tetradecanoyl, iso-C15) + Diphosphate | cytosol | 2.7.7.41 | SAG0307_RS118690 or WP_000664688.1 | -
PGSAI15: isopentadecanoyl-CDPdiacylglycerolsn-glycerol-3-phosphate 3-phosphatidyltransferase | CDP-1,2-diisopentadecanoylglycerol (13-methyl-tetradecanoyl, iso-C15) + Glycerol 3-phosphate → CMP + H+ + Phosphatidylglycerophosphate (13-methyltetradecanoyl, iso-C15) | cytosol | 2.7.8.5 | SAG0307_RS116885 or WP_000239225.1 | -
PGPPI15: isopentadecanoyl-Phosphatidylglycerophosphate phosphohydrolase | H2O + Phosphatidylglycerophosphate (13-methyltetradecanoyl, iso-C15) → Phosphatidylglycerol (13-methyltetradecanoyl, iso-C15) + phosphate | cytosol | 3.1.3.27 | SAG0307_RS115575 | -
G3PATI16: isohexadecanoyl-glycerol-3-phosphate O-acyltransferase | Glycerol 3-phosphate + H+ + fa6coa,Iso-C16:0 CoA Isohexadecanoyl-CoA → 1-isohexadecanoyl-sn-glycerol 3-phosphate (14-methyl-pentadecanoyl, iso-C16) + CoA | cytosol | 2.3.1.15 | WP_001898286.1 or (SAG0307_RS113500 and SAG0307_RS113285) | -
ACOAAGPATI16: isohexadecanoyl-1-acylglycerol-3-phosphate O-acyltransferase | 1-isohexadecanoyl-sn-glycerol 3-phosphate (14-methyl-pentadecanoyl, iso-C16) + fa6coa,Iso-C16:0 CoA Isohexadecanoyl-CoA → CoA + H+ + 1,2-diisohexadecanoyl-sn-glycerol 3-phosphate (14-methyl-pentadecanoyl, iso-C16) | cytosol | 2.3.1.51 | SAG0307_RS111640 | -
DASYNI16: isohexadecanoyl-phosphatidate cytidylyltransferase | CTP + H+ + 1,2-diisohexadecanoyl-sn-glycerol 3-phosphate (14-methyl-pentadecanoyl, iso-C16) → CDP-1,2-diisohexadecanoylglycerol (14-methyl-pentadecanoyl, iso-C16) + Diphosphate | cytosol | 2.7.7.41 | WP_000664688.1 or SAG0307_RS118690 | -
PGSAI16: isohexadecanoyl-CDPdiacylglycerolsn-glycerol-3-phosphate 3-phosphatidyltransferase | CDP-1,2-diisohexadecanoylglycerol (14-methyl-pentadecanoyl, iso-C16) + Glycerol 3-phosphate → CMP + H+ + Phosphatidylglycerophosphate (14-methylpentadecanoyl, iso-C16) | cytosol | 2.7.8.5 | SAG0307_RS116885 or WP_000239225.1 | -
PGPPI16: isohexadecanoyl-Phosphatidylglycerophosphate phosphohydrolase | H2O + Phosphatidylglycerophosphate (14-methylpentadecanoyl, iso-C16) → Phosphatidylglycerol (14-methylpentadecanoyl, iso-C16) + phosphate | cytosol | 3.1.3.27 | SAG0307_RS115575 | -
G3PATI17: isoheptadecanoyl-glycerol-3-phosphate O-acyltransferase | Glycerol 3-phosphate + fa11coa, Iso-C17:0 CoA Isoheptadecanoyl-CoA → 1-isoheptadecanoyl-sn-glycerol 3-phosphate (15-methyl-hexadecanoyl, iso-C17) + CoA | cytosol | 2.3.1.15 | WP_001898286.1 or (SAG0307_RS113500 and SAG0307_RS113285) | -
ACOAAGPATI17: isoheptadecanoyl-1-acylglycerol-3-phosphate O-acyltransferase | 1-isoheptadecanoyl-sn-glycerol 3-phosphate (15-methyl-hexadecanoyl, iso-C17) + fa11coa, Iso-C17:0 CoA Isoheptadecanoyl-CoA → CoA + 1,2-diisoheptadecanoyl-sn-glycerol 3-phosphate (15-methyl-hexadecanoyl, iso-C17) | cytosol | 2.3.1.51 | SAG0307_RS111640 | -
DASYNI17: isoheptadecanoyl-phosphatidate cytidylyltransferase | CTP + H+ + 1,2-diisoheptadecanoyl-sn-glycerol 3-phosphate (15-methyl-hexadecanoyl, iso-C17) → CDP-1,2-diisoheptadecanoylglycerol (15-methyl-hexadecanoyl, iso-C17) + Diphosphate | cytosol | 2.7.7.41 | WP_000664688.1 or SAG0307_RS118690 | -
PGSAI17: isoheptadecanoyl-CDPdiacylglycerolsn-glycerol-3-phosphate 3-phosphatidyltransferase | CDP-1,2-diisoheptadecanoylglycerol (15-methyl-hexadecanoyl, iso-C17) + Glycerol 3-phosphate → CMP + H+ + Phosphatidylglycerophosphate (15-methyl-hexadecanoyl, iso-C17) | cytosol | 2.7.8.5 | SAG0307_RS116885 or WP_000239225.1 | -
PGPPI17: isoheptadecanoyl-Phosphatidylglycerophosphate phosphohydrolase | H2O + Phosphatidylglycerophosphate (15-methyl-hexadecanoyl, iso-C17) → Phosphatidylglycerol (15-methyl-hexadecanoyl, iso-C17) + phosphate | cytosol | 3.1.3.27 | SAG0307_RS115575 | -
PSSAI17: isoheptadecanoyl-CDPdiacylglycerol-serine O-phosphatidyltransferase | CDP-1,2-diisoheptadecanoylglycerol (15-methyl-hexadecanoyl, iso-C17) + L-serine → CMP + H+ + Phosphatidylserine (15-methyl-hexadecanoyl, iso-C17) | cytosol | 2.7.8.8 | - | -
PSDI17: isoheptadecanoyl-phosphatidylserine decarboxylase | H+ + Phosphatidylserine (15-methyl-hexadecanoyl, iso-C17) → CO2 + Phosphatidylethanolamine (15-methyl-hexadecanoyl, iso-C17) | cytosol | 4.1.1.65 | - | -
PAI17P: isoheptadecanoyl-phosphatidic acid phosphatase | H2O + 1,2-diisoheptadecanoyl-sn-glycerol 3-phosphate (15-methyl-hexadecanoyl, iso-C17) → 1,2-Diisoheptadecanoyl-sn-glycerol + phosphate | cytosol | 3.1.3.4 | - | -
IHDGK: isoheptadecanoyl-Diacylglycerol kinase | 1,2-Diisoheptadecanoyl-sn-glycerol + ATP → ADP + H+ + 1,2-diisoheptadecanoyl-sn-glycerol 3-phosphate (15-methyl-hexadecanoyl, iso-C17) | cytosol | 2.7.1.107 | WP_017645083.1 or WP_000744293.1 or SAG0307_RS116515 or WP_000833757.1 | -
G3PCT: glycerol-3-phosphate cytidylyltransferase | CTP + Glycerol 3-phosphate + H+ → CDPglycerol + Diphosphate | cytosol | 2.7.7.39 | - | -
G3PD1: Glycerol-3-Phosphate Dehydrogenase (NAD) | Glycerol 3-phosphate + NAD+ ⇌ Dihydroxyacetone phosphate + H+ + NADH | cytosol | 1.1.1.94 | SAG0307_RS114645 or SAG0307_RS114645 | -
ALKP: Alkaline Phosphatase | Dihydroxyacetone phosphate + H2O → glycerone + phosphate | cytosol | 3.1.3.1 | WP_000721268.1 | -
G3PD2: glycerol-3-phosphate dehydrogenase (NADP) | Glycerol 3-phosphate + NADP+ → Dihydroxyacetone phosphate + H+ + NADPH | cytosol | 1.1.1.94 | SAG0307_RS114645 or SAG0307_RS114645 | -
G3PO: glycerol 3 phosphate oxidase | Glycerol 3-phosphate + O2 → Dihydroxyacetone phosphate + Hydrogen peroxide | cytosol | 1.1.3.21 | SAG0307_RS115120 or glpO | -
APAT: apolipoprotein N acyl transferase | Acetyl-CoA + H2O + 2,3,4,5-Tetrahydrodipicolinate ⇌ N Acetyl L 2 amino 6 oxopimelate + CoA | cytosol | 2.3.1.- | 1154898.3.1564.peg | -
CTPF6PT: CTP:D-fructose-6-phosphate 1-phosphotransferase | CTP + D-Fructose 6-phosphate ⇌ CDP + D-Fructose 1,6-bisphosphate + H+ | cytosol | - | SAG0307_RS118460 | -
DAGK120: diacylglycerol kinase (n-C12:0) | 1,2-Diacyl-sn-glycerol (didodecanoyl, n-C12:0) + ATP → ADP + H+ + 1,2-didodecanoyl-sn-glycerol 3-phosphate | cytosol | 2.7.1.107 | WP_017645083.1 or WP_000833757.1 or WP_000744293.1 or SAG0307_RS116515 | -
DAGK140: diacylglycerol kinase (n-C14:0) | 1,2-Diacyl-sn-glycerol (ditetradecanoyl, n-C14:0) + ATP → ADP + H+ + 1,2-ditetradecanoyl-sn-glycerol 3-phosphate | cytosol | 2.7.1.107 | WP_000744293.1 or SAG0307_RS116515 or WP_000833757.1 or WP_017645083.1 | -
DAGK141: diacylglycerol kinase (n-C14:1) | 1,2-Diacyl-sn-glycerol (ditetradec-7-enoyl, n-C14:1) + ATP → ADP + H+ + 1,2-ditetradec-7-enoyl-sn-glycerol 3-phosphate | cytosol | 2.7.1.107 | SAG0307_RS116515 or WP_000744293.1 or WP_000833757.1 or WP_017645083.1 | -
DAGK160: diacylglycerol kinase (n-C16:0) | 1,2-Diacyl-sn-glycerol (dihexadecanoyl, n-C16:0) + ATP → ADP + H+ + 1,2-dihexadecanoyl-sn-glycerol 3-phosphate | cytosol | 2.7.1.107 | WP_000744293.1 or SAG0307_RS116515 or WP_000833757.1 or WP_017645083.1 | -
DAGK161: diacylglycerol kinase (n-C16:1) | 1,2-Diacyl-sn-glycerol (dihexadec-9-enoyl, n-C16:1) + ATP → ADP + H+ + 1,2-dihexadec-9-enoyl-sn-glycerol 3-phosphate | cytosol | 2.7.1.107 | SAG0307_RS116515 or WP_000744293.1 or WP_000833757.1 or WP_017645083.1 | -
DAGK181: diacylglycerol kinase (n-C18:1) | 1,2-Diacyl-sn-glycerol (dioctadec-11-enoyl, n-C18:1) + ATP → ADP + H+ + 1,2-dioctadec-11-enoyl-sn-glycerol 3-phosphate | cytosol | 2.7.1.107 | WP_017645083.1 or SAG0307_RS116515 or WP_000744293.1 or WP_000833757.1 | -
EPCTX: Ethanolamine-Phosphate Cytidylyltransferase | (2-Aminoethyl)phosphonate + CTP + H+ → CMP-2-aminoethylphosphonate + Diphosphate | cytosol | 2.7.7.14 | SAG0307_RS115820 | -
GPDDA1: Glycerophosphodiester Phosphodiesterase (Glycerophosphocholine) | sn-Glycero-3-phosphocholine + H2O → Choline + Glycerol 3-phosphate + H+ | cytosol | 3.1.4.2, 3.1.4.46 | SAG0307_RS119955 or WP_000942620.1 | -
CHOLDH: Choline dehydrogenase (NADP) | Choline + NADP+ ⇌ betaine aldehyde + H+ + NADPH | cytosol | - | QOR44_RS07990 or SAG0307_RS113655 or SAG0307_RS113660 | -
CHOLK: Choline Kinase | ATP + Choline → ADP + choline phosphate(1-) + H+ | cytosol | 2.7.1.32 | WP_000659719.1 or SAG0307_RS120110 | -
GPDDA2: Glycerophosphodiester phosphodiesterase (Glycerophosphoethanolamine) | sn-Glycero-3-phosphoethanolamine + H2O → Ethanolamine + Glycerol 3-phosphate + H+ | cytosol | 3.1.4.46 | SAG0307_RS119955 or WP_000942620.1 | -
GPDDA4: Glycerophosphodiester phosphodiesterase (Glycerophosphoglycerol) | Glycerophosphoglycerol + H2O → Glycerol 3-phosphate + Glycerol + H+ | cytosol | 3.1.4.46 | SAG0307_RS119955 or WP_000942620.1 | -
IAPDGK: anteisopentadecanoyl-Diacylglycerol kinase | 1,2-Dianteisopentadecanoyl-sn-glycerol + ATP → ADP + H+ + 1,2-dianteisopentadecanoyl-sn-glycerol 3-phosphate (12-methyl-tetradecanoyl, anteiso-C15) | cytosol | 2.7.1.107 | WP_017645083.1 or WP_000744293.1 or SAG0307_RS116515 or WP_000833757.1 | -
IHXDGK: isohexadecanoyl-Diacylglycerol kinase | 1,2-Diisohexadecanoyl-sn-glycerol + ATP → ADP + H+ + 1,2-diisohexadecanoyl-sn-glycerol 3-phosphate (14-methyl-pentadecanoyl, iso-C16) | cytosol | 2.7.1.107 | WP_017645083.1 or WP_000744293.1 or SAG0307_RS116515 or WP_000833757.1 | -
IPDGK: isopentadecanoyl-Diacylglycerol kinase | 1,2-Diisopentadecanoyl-sn-glycerol + ATP → ADP + H+ + 1,2-diisopentadecanoyl-sn-glycerol 3-phosphate (13-methyl-tetradecanoyl, iso-C15) | cytosol | 2.7.1.107 | WP_000833757.1 or SAG0307_RS116515 or WP_000744293.1 or WP_017645083.1 | -
ITDGK: isotetradecanoyl-Diacylglycerol kinase | 1,2-Diisotetradecanoyl-sn-glycerol + ATP → ADP + H+ + 1,2-diisotetradecanoyl-sn-glycerol 3-phosphate (12-methyl-tridecanoyl, iso-C14) | cytosol | 2.7.1.107 | WP_017645083.1 or SAG0307_RS116515 or WP_000744293.1 or WP_000833757.1 | -
LPCHOL23AM: Lysolecithin 2,3-acylmutase | 2-Acyl-Sn-Glycero-3-Phosphocholine ⇌ lysophosphatidylcholine | cytosol | - | WP_000521429.1 or SAG0307_RS112160 | -
MEAPCT: CTP:N-methylethanolamine-phosphate cytidylyltransferase | N-methylethanolaminium phosphate(1-) + CTP + H+ ⇌ CDP-N-methylethanolamine + Diphosphate | cytosol | - | SAG0307_RS120565 or WP_011074745.1 | -
PETHCT: Phosphoethanolamine Cytidyltransferase | CTP + O-phosphonatoethanaminium(1-) + H+ → CDP-ethanolamine(1-) + Diphosphate | cytosol | 2.7.7.14 | SAG0307_RS115820 | -
AGLPET: Alkyl Acylglycerol Phosphoethanolamine Transferase | 1-alkyl 2-acylglycerol + CDP-ethanolamine(1-) + H+ → 1-alkyl 2-acylglycerol 3-phosphoethanolamine + CMP + H2O | cytosol | - | mraY or SAG0307_RS115190 | -